Biotin metabolism in Stenotrophomonas maltophilia JV3
Subsystem of Path2Models BMID000000141498, a genome-scale metabolic model of Stenotrophomonas maltophilia JV3. It holds 15 reactions and 20 genes.
The model assigns no subsystems; reactions are grouped by the KEGG pathway of their KEGG reaction, so a group may be only a fragment of its pathway. Arrows are two-way because the pipeline did not curate directions.

1. Biotinyl-5'-AMP:apo-[carboxylase] ligase (AMP-forming) (MNXR48741_i), EC 6.3.4.10, 6.3.4.11, 6.3.4.15, 6.3.4.9
   H(+) + AMP + Holo-[carboxylase] <=> biotinyl-5'-AMP + Apo-[carboxylase]  (intracellular)
   Genes: BurJV3_0254

2. biotin:CoA ligase (AMP-forming) (MNXR934_i), EC 6.2.1.11, 6.3.4.10, 6.3.4.11, 6.3.4.15, 6.3.4.9
   H(+) + ATP + biotin <=> diphosphate(3-) + biotinyl-5'-AMP  (intracellular)
   Genes: BurJV3_0254

3. 7,8-Diaminononanoate:carbon-dioxide cyclo-ligase (MNXR1455_i), EC 6.3.3.3
   3 H(+) + dethiobiotin(1-) + ADP + phosphate <=> 7,8-diaminononanoate cation + CO(2) + ATP  (intracellular)
   Genes: BurJV3_0484

4. 6-Carboxyhexanoyl-CoA:L-alanine C-carboxyhexanoyltransferase (decarboxylating) (MNXR733_i), EC 2.3.1.47
   H(+) + L-alanine zwitterion + pimeloyl-CoA(5-) <=> 8-amino-7-oxononanoic acid zwitterion + CoA + CO(2)  (intracellular)
   Genes: BurJV3_3875

5. S-Adenosyl-L-methionine:8-amino-7-oxononanoate aminotransferase (MNXR700_i), EC 2.6.1.62
   8-amino-7-oxononanoic acid zwitterion + S-adenosyl-L-methionine <=> 7,8-diaminononanoate cation + S-adenosyl-4-methylthio-2-oxobutanoate  (intracellular)
   Genes: BurJV3_3109

6. RXN-11484.c (MNXR61376_i), EC 2.3.1.47
   8-amino-7-oxononanoic acid zwitterion + CO(2) + holo-[acyl-carrier protein] <=> Pimelyl-[acyl-carrier protein] + L-alanine zwitterion  (intracellular)
   Genes: BurJV3_3875

7. pimelyl-[acyl-carrier protein] methyl ester hydrolase (MNXR9407_i), EC 3.1.1.85
   Pimelyl-[acyl-carrier protein] + methanol <=> Pimelyl-[acyl-carrier protein] methyl ester + H2O  (intracellular)
   Genes: BurJV3_3876

8. glutaryl-[acp]-methyl-ester:malonyl-[acyl-carrier protein] C-acyltransferase (decarboxylating) (MNXR61371_i), EC 2.3.1.179, 2.3.1.41
   CO(2) + holo-[acyl-carrier protein] + 3-Ketopimeloyl-[acp] methyl ester <=> carboxyacetyl-[acyl-carrier protein] + Glutaryl-[acp] methyl ester  (intracellular)
   Genes: BurJV3_0472 or BurJV3_3957 or BurJV3_0852 or BurJV3_0894 or BurJV3_3954

9. S-adenosyl-L-methionine:malonyl-CoA O-methyltransferase (MNXR61181_i), EC 2.1.1.197
   H(+) + S-adenosyl-L-homocysteine + Malonyl-[acp] methyl ester <=> S-adenosyl-L-methionine + carboxyacetyl-[acyl-carrier protein]  (intracellular)
   Genes: BurJV3_3878

10. dethiobiotin:sulfur sulfurtransferase (MNXR59220_i), EC 2.8.1.6
   2 H(+) + dethiobiotin(1-) + 2 S-adenosyl-L-methionine + 2 e(-) + a sulfur acceptor <=> biotin + 2 5'-deoxyadenosine + 2 L-methionine zwitterion  (intracellular)
   Genes: BurJV3_3874

11. malonyl-[acyl-carrier protein]-methyl-ester:malonyl-[acyl-carrier protein] C-acyltransferase (MNXR61367_i), EC 2.3.1.179, 2.3.1.41
   CO(2) + holo-[acyl-carrier protein] + 3-Ketoglutaryl-[acp] methyl ester <=> carboxyacetyl-[acyl-carrier protein] + Malonyl-[acp] methyl ester  (intracellular)
   Genes: BurJV3_0472 or BurJV3_3957 or BurJV3_0852 or BurJV3_0894 or BurJV3_3954

12. 3-hydroxyglutaryl-[acp]-methyl-ester:NADP+ oxidoreductase (MNXR61368_i), EC 1.1.1.100
   H(+) + NADPH + 3-Ketoglutaryl-[acp] methyl ester <=> NADP(+) + 3-Hydroxyglutaryl-[acp] methyl ester  (intracellular)
   Genes: BurJV3_0892 or BurJV3_1765 or BurJV3_1868 or BurJV3_2213 or BurJV3_3099 or BurJV3_3877 or BurJV3_3955

13. 3-hydroxyglutaryl-[acp]-methyl-ester hydro-lyase (MNXR61369_i), EC 4.2.1.59
   H2O + Enoylglutaryl-[acp] methyl ester <=> 3-Hydroxyglutaryl-[acp] methyl ester  (intracellular)
   Genes: BurJV3_1245

14. 3-hydroxypimeloyl-[acp]-methyl-ester:NADP+ oxidoreductase (MNXR61372_i), EC 1.1.1.100
   H(+) + NADPH + 3-Ketopimeloyl-[acp] methyl ester <=> NADP(+) + 3-Hydroxypimeloyl-[acp] methyl ester  (intracellular)
   Genes: BurJV3_0892 or BurJV3_1765 or BurJV3_1868 or BurJV3_2213 or BurJV3_3099 or BurJV3_3877 or BurJV3_3955

15. 3-hydroxypimeloyl-[acp]-methyl-ester hydro-lyase (MNXR61373_i), EC 4.2.1.59
   H2O + Enoylpimeloyl-[acp] methyl ester <=> 3-Hydroxypimeloyl-[acp] methyl ester  (intracellular)
   Genes: BurJV3_1245

Genes: BurJV3_0254, BurJV3_3874, BurJV3_0484, BurJV3_3109, BurJV3_3875, BurJV3_3876, BurJV3_3878, BurJV3_0892, BurJV3_1765, BurJV3_1868, BurJV3_2213, BurJV3_3099, BurJV3_3877, BurJV3_3955, BurJV3_1245, BurJV3_0472, BurJV3_3957, BurJV3_0852, BurJV3_0894, BurJV3_3954